MAG4 (Sahak212/metabolic_models): guanosine deoxyribonucleotides de novo biosynthesis II
Organism: an organism or community that the file does not name
17 reactions and 2 genes.

1. ATP:2'-deoxy-5-hydroxymethylcytidine-5'-diphosphate phosphotransferase, EC 2.7.4.6
   ATP + 2'-Deoxy-5-hydroxymethylcytidine-5'-diphosphate <-> ADP + 2'-Deoxy-5-hydroxymethylcytidine-5'-triphosphate  (cytosol)
   Genes: contig_2_976950_977396
   KEGG R00139; MetaNetX MNXR106405

2. ATP:UDP phosphotransferase, EC 2.7.4.6
   ATP + UDP <-> ADP + UTP  (cytosol)
   Genes: contig_2_976950_977396
   KEGG R00156; MetaNetX MNXR101935

3. ATP:GDP phosphotransferase, EC 2.7.4.6
   ATP + GDP <-> ADP + GTP  (cytosol)
   Genes: contig_2_976950_977396
   KEGG R00330; MetaNetX MNXR96119

4. ATP:nucleoside-diphosphate phosphotransferase, EC 2.7.4.6
   ATP + NDP <-> ADP + NTP  (cytosol)
   Genes: contig_2_976950_977396
   KEGG R00331; MetaNetX MNXR106478

5. ATP:CDP phosphotransferase, EC 2.7.4.6
   ATP + CDP <-> ADP + CTP  (cytosol)
   Genes: contig_2_976950_977396
   KEGG R00570; MetaNetX MNXR101936

6. ATP:IDP phosphotransferase, EC 2.7.4.6
   ATP + IDP <-> ADP + ITP  (cytosol)
   Genes: contig_2_976950_977396
   KEGG R00722; MetaNetX MNXR101941

7. ATP:dTDP phosphotransferase, EC 2.7.4.6
   ATP + dTDP <-> ADP + TTP  (cytosol)
   Genes: contig_2_976950_977396
   KEGG R02093; MetaNetX MNXR101937

8. ATP:dIDP phosphotransferase, EC 2.7.4.6
   ATP + dIDP <-> ADP + dITP  (cytosol)
   Genes: contig_2_976950_977396
   KEGG R03530; MetaNetX MNXR101934

9. ATP:dADP phosphotransferase, EC 2.7.4.6
   ATP + dADP <-> ADP + dATP  (cytosol)
   Genes: contig_2_976950_977396
   KEGG R01137; MetaNetX MNXR101940

10. ATP:dGDP phosphotransferase, EC 2.7.4.6
   ATP + dGDP <-> ADP + dGTP  (cytosol)
   Genes: contig_2_976950_977396
   KEGG R01857; MetaNetX MNXR96118

11. ATP:dCDP phosphotransferase, EC 2.7.4.6
   ATP + dCDP <-> ADP + dCTP  (cytosol)
   Genes: contig_2_976950_977396
   KEGG R02326; MetaNetX MNXR101939

12. ATP:dUDP phosphotransferase, EC 2.7.4.6
   ATP + dUDP <-> ADP + dUTP  (cytosol)
   Genes: contig_2_976950_977396
   KEGG R02331; MetaNetX MNXR101938

13. 2'-Deoxyadenosine 5'-diphosphate:oxidized-thioredoxin 2'-oxidoreductase, EC 1.17.4.1
   ADP + trdrd -> H2O + dADP + trdox  (cytosol)
   Genes: contig_4_341213_338457
   KEGG R02017; MetaNetX MNXR104060

14. 2'-Deoxyribonucleoside diphosphate:oxidized-thioredoxin 2'-oxidoreductase, EC 1.17.4.1
   H2O + trdox + 2'-Deoxyribonucleoside diphosphate <-> trdrd + Ribonucleoside diphosphate  (cytosol)
   Genes: contig_4_341213_338457
   KEGG R04294; MetaNetX MNXR108790

15. 2'-Deoxyguanosine 5'-diphosphate:oxidized-thioredoxin 2'-oxidoreductase, EC 1.17.4.1
   GDP + trdrd -> H2O + dGDP + trdox  (cytosol)
   Genes: contig_4_341213_338457
   KEGG R02019; MetaNetX MNXR104062

16. 2'-Deoxyuridine 5'-diphosphate:oxidized-thioredoxin 2'-oxidoreductase, EC 1.17.4.1
   UDP + trdrd -> H2O + dUDP + trdox  (cytosol)
   Genes: contig_4_341213_338457
   KEGG R02018; MetaNetX MNXR104066

17. 2'-Deoxycytidine diphosphate:oxidized-thioredoxin 2'-oxidoreductase, EC 1.17.4.1
   CDP + trdrd -> H2O + dCDP + trdox  (cytosol)
   Genes: contig_4_341213_338457
   KEGG R02024; MetaNetX MNXR104064

Genes: contig_2_976950_977396, contig_4_341213_338457